One subsystem of Generic genome-scale metabolic model of Homo sapiens (QuantitativeBiology/ai-hackathon-humangem), a genome-scale metabolic model of Homo sapiens: 90 reactions and 62 genes.

1. UDP-Glucuronosyltransferase 1-10 Precursor, Microsomal, EC 2.4.1.17
   bilirubin + UDP-glucuronate <-> bilirubin-monoglucuronoside + UDP  (endoplasmic reticulum)
   Genes: UGT1A8
   Evidence: PMID 7945246

2. Cholesterol-sulfate sulfohydrolase, EC 3.1.6.2
   cholesterol-sulfate + H2O -> cholesterol + H+ + sulfate  (cytosol)
   Genes: STS
   Evidence: PMID 1606923, 10049998

3. StAR related lipid transfer domain containing (cholesterol)
   cholesterol + STAR -> cholesterol-STAR  (cytosol)
   Genes: STARD7 or STARD8 or STARD13 or STAR or STARD9 or STARD4 or STARD5 or STARD6 or STARD10
   Evidence: PMID 15897605

4. Cholesterol:oxygen oxidoreductase (side-chain-cleaving), EC 1.14.15.6
   cholesterol + 2 H+ + O2 + 2 reduced adrenal ferredoxin -> 20-hydroxycholesterol + H2O + 2 oxidized adrenal ferredoxin  (cytosol)
   Genes: CYP11A1

5. cytochrome P450 (20-hydroxycholesterol), EC 1.14.14.19
   20-hydroxycholesterol + H+ + NADPH + O2 -> 17alpha,20alpha-dihydroxycholesterol + H2O + NADP+  (cytosol)
   Genes: CYP17A1

6. 17alpha,20alpha-Dihydroxycholesterol:oxygen oxidoreductase (side-chain-cleaving), EC 1.14.15.6
   17alpha,20alpha-dihydroxycholesterol + 4 H+ + 2 O2 + 4 reduced adrenal ferredoxin -> 17alpha-hydroxypregnenolone + 3 H2O + isocaproic-aldehyde + 4 oxidized adrenal ferredoxin  (cytosol)
   Genes: CYP11A1

7. cytochrome P450, EC 1.14.14.16
   17alpha-hydroxypregnenolone + H+ + NADPH + O2 -> 17alpha,21-dihydroxypregnenolone + H2O + NADP+  (cytosol)
   Genes: CYP21A2

8. 11-Deoxycortisol delta5-delat4-isomerase, EC 1.1.1.145, 5.3.3.1
   17alpha,21-dihydroxypregnenolone + NAD+ -> 11-deoxycortisol + H+ + NADH  (cytosol)
   Genes: HSD3B1 or HSD3B2

9. 17alpha,21-dihydroxypregnenolone:oxygen oxidoreductase (11-hydroxylating), EC 1.14.15.4
   17alpha,21-dihydroxypregnenolone + 2 H+ + O2 + 2 reduced ferredoxin -> 11beta,17alpha,21-trihydroxypregnenolone + H2O + 2 oxidized ferredoxin  (cytosol)
   Genes: CYP11B1 or CYP11B2

10. Cortisol delta5-delat4-isomerase, EC 1.1.1.145, 5.3.3.1
   11beta,17alpha,21-trihydroxypregnenolone + NAD+ -> cortisol + H+ + NADH  (cytosol)
   Genes: HSD3B1 or HSD3B2

11. cytochrome P450 (cortisol), EC 1.14.14.16
   cortisol + H2O + NADP+ -> 21-deoxycortisol + H+ + NADPH + O2  (cytosol)
   Genes: CYP21A2

12. cytochrome P450 (21-deoxycortisol), EC 1.14.14.19
   21-deoxycortisol + H2O + NADP+ -> 11beta-hydroxyprogesterone + H+ + NADPH + O2  (cytosol)
   Genes: CYP17A1

13. cytochrome P450, EC 1.14.14.16
   11beta-hydroxyprogesterone + H+ + NADPH + O2 -> corticosterone + H2O + NADP+  (cytosol)
   Genes: CYP21A2

14. 17alpha-Hydroxypregnenolone:NAD+ 3-oxidoreductase, EC 5.3.3.1
   17alpha-hydroxypregnenolone + NAD+ -> 17alpha-hydroxyprogesterone + H+ + NADH  (cytosol)
   Genes: HSD3B1 or HSD3B2

15. steroid,reduced-adrenal-ferredoxin:oxygen oxidoreductase (11-hydroxylating), EC 1.14.15.4
   17alpha-hydroxyprogesterone + H+ + NADPH + O2 -> 21-deoxycortisol + H2O + NADP+  (cytosol)
   Genes: CYP11B1 or CYP11B2

16. aldose reductase (isocaproic-aldehyde), EC 1.1.1.21
   H+ + isocaproic-aldehyde + NADPH -> 4-methylpentan-1-ol + NADP+  (cytosol)
   Genes: AKR1B1 or AKR1B10
   Evidence: PMID 8645003

17. 20alpha-Hydroxycholesterol:oxygen oxidoreductase (side-chain-cleaving), EC 1.14.15.6
   20-hydroxycholesterol + 2 H+ + O2 + 2 reduced adrenal ferredoxin -> 20alpha,22beta dihydroxycholesterol + H2O + 2 oxidized adrenal ferredoxin  (cytosol)
   Genes: CYP11A1

18. cholesterol-STAR to cholesterol conversion
   cholesterol-STAR -> cholesterol + STAR  (mitochondria)
   Evidence: PMID 16973755

19. cytochrome P450 (cholesterol), EC 1.14.13.-
   cholesterol + H+ + NADPH + O2 -> 22beta-hydroxycholesterol + H2O + NADP+  (mitochondria)
   Genes: CYP11A1 or CYP1B1
   Evidence: PMID 9578606, 3024157, 39395524

20. 22beta-Hydroxycholesterol:oxygen oxidoreductase (side-chain-cleaving), EC 1.14.15.16
   22beta-hydroxycholesterol + H+ + NADPH + O2 -> 20alpha,22beta dihydroxycholesterol + H2O + NADP+  (mitochondria)
   Genes: CYP11A1
   Evidence: PMID 3024157, 9578606

21. cytochrome P450, EC 1.14.15.16
   20alpha,22beta dihydroxycholesterol + H+ + NADPH + O2 -> 2 H2O + isocaproic-aldehyde + NADP+ + pregnenolone  (mitochondria)
   Genes: CYP11A1
   Evidence: PMID 9578606, 3024157

22. cytochrome P450 (cholesterol), EC 1.14.15.6
   cholesterol + H+ + NADPH + 2 O2 -> 2 H2O + isocaproic-aldehyde + NADP+ + pregnenolone  (mitochondria)
   Genes: CYP11A1

23. Formation of 21-hydroxypregnenolone, EC 1.14.14.16
   H+ + NADPH + O2 + pregnenolone -> 21-hydroxypregnenolone + H2O + NADP+  (cytosol)
   Genes: CYP21A2

24. Formation of 11-deoxycorticosterone, EC 1.1.1.145, 5.3.3.1
   21-hydroxypregnenolone + NAD+ -> 11-deoxycorticosterone + H+ + NADH  (cytosol)
   Genes: HSD3B1 or HSD3B2

25. cytochrome P450 (11-deoxycorticosterone), EC 1.14.15.4
   11-deoxycorticosterone + 2 H+ + O2 + 2 reduced ferredoxin -> corticosterone + H2O + 2 oxidized ferredoxin  (cytosol)
   Genes: CYP11B1 or CYP11B2

26. pregnenolone,NADPH:oxygen oxidoreductase (7alpha-hydroxylating), EC 1.14.14.29
   H+ + NADPH + O2 + pregnenolone -> 7alpha-hydroxypregnenolone + H2O + NADP+  (cytosol)
   Genes: CYP7B1

27. steroid 11beta-monooxygenase (11-deoxycorticosterone), EC 1.14.15.4
   11-deoxycorticosterone + H+ + NADPH + O2 -> corticosterone + H2O + NADP+  (mitochondria)
   Genes: CYP11B1 or CYP11B2
   Evidence: PMID 2592361, 1741400

28. cytochrome P450 (corticosterone), EC 1.14.15.5
   corticosterone + H+ + NADPH + O2 -> 18-hydroxycorticosterone + H2O + NADP+  (mitochondria)
   Genes: CYP11B2
   Evidence: PMID 2592361, 2256920

29. cytochrome P450 (18-hydroxycorticosterone), EC 1.14.15.5
   18-hydroxycorticosterone + H+ + NADPH + O2 -> aldosterone + 2 H2O + NADP+  (mitochondria)
   Genes: CYP11B2
   Evidence: PMID 2592361, 2256920

30. cytochrome P450 (17alpha-hydroxyprogesterone), EC 2.4.1.17
   17alpha-hydroxyprogesterone + NADPH + O2 -> 4-androstene-3,17-dione + acetate + H2O + NADP+  (mitochondria)
   Genes: CYP17A1
   Evidence: PMID 10049998, 7578007

31. Steryl-Sulfatase, EC 3.1.6.2
   17alpha-hydroxypregnenolone sulfate + H2O <-> 17alpha-hydroxypregnenolone + H+ + sulfate  (Golgi apparatus)
   Genes: STS
   Evidence: PMID 10049998, 1606923

32. Steryl-Sulfatase, EC 3.1.6.2
   cholesterol-sulfate + H2O <-> cholesterol + H+ + sulfate  (Golgi apparatus)
   Genes: STS
   Evidence: PMID 10049998, 1606923

33. Steryl-Sulfatase, EC 3.1.6.2
   H2O + pregnenolone sulfate <-> H+ + pregnenolone + sulfate  (Golgi apparatus)
   Genes: STS
   Evidence: PMID 10049998, 1606923

34. Steryl-Sulfatase, EC 3.1.6.2
   17alpha-hydroxypregnenolone sulfate + H2O <-> 17alpha-hydroxypregnenolone + H+ + sulfate  (lysosome)
   Genes: STS
   Evidence: PMID 10049998, 1606923

35. Steryl-Sulfatase, EC 3.1.6.2
   cholesterol-sulfate + H2O <-> cholesterol + H+ + sulfate  (lysosome)
   Genes: STS
   Evidence: PMID 10049998, 1606923

36. Steryl-Sulfatase, EC 3.1.6.2
   H2O + pregnenolone sulfate <-> H+ + pregnenolone + sulfate  (lysosome)
   Genes: STS
   Evidence: PMID 10049998, 1606923

37. Steryl-Sulfatase, EC 3.1.6.2
   17alpha-hydroxypregnenolone sulfate + H2O <-> 17alpha-hydroxypregnenolone + H+ + sulfate  (endoplasmic reticulum)
   Genes: STS
   Evidence: PMID 10049998, 1606923

38. cytochrome P450 (17alpha-hydroxypregnenolone), EC 1.14.14.19
   17alpha-hydroxypregnenolone + H+ + NADPH + 0.5 O2 -> acetaldehyde + dehydroepiandrosterone + H2O + NADP+  (endoplasmic reticulum)
   Genes: CYP17A1

39. 3beta-Hydroxyandrost-5-en-17-one:NAD+ 3-oxidoreductase/delta5-delta-4 isomerase, EC 5.3.3.1
   dehydroepiandrosterone + NAD+ -> 4-androstene-3,17-dione + H+ + NADH  (endoplasmic reticulum)
   Genes: HSD3B1 or HSD3B2

40. cytochrome P450 (4-androstene-3,17-dione), EC 1.14.14.14
   4-androstene-3,17-dione + NADPH + 2 O2 -> estrone + formate + 2 H2O + NADP+  (endoplasmic reticulum)
   Genes: CYP19A1
   Evidence: PMID 34095690

41. 17-beta-estradiol 17-dehydrogenase, EC 1.1.1.62
   estrone + H+ + NADPH <-> estradiol-17beta + NADP+  (endoplasmic reticulum)
   Genes: HSD17B6 or HSD17B2 or HSD17B1 or HSD17B7 or HSD17B12 or HSD17B11 or HSD17B8
   Evidence: PMID 19027824

42. UDPglucuronate beta-D-glucuronosyltransferase(acceptor-unspecific), EC 2.4.1.17
   estradiol-17beta + UDP-glucuronate -> estradiol-17beta 3-glucuronide + UDP  (endoplasmic reticulum)
   Genes: UGT2B10 or UGT2A3 or UGT2B28 or UGT3A1 or UGT2B4 or UGT1A6 or UGT3A2 or UGT2B7 or UGT2A1 or UGT2B15 or UGT2B17 or UGT2B11 or UGT1A5 or UGT1A9 or UGT1A1 or UGT1A8 or UGT1A10 or UGT1A3 or UGT1A7 or UGT1A4

43. ESTRr
   estradiol-17beta + H+ + NADPH + O2 -> estriol + H2O + NADP+  (endoplasmic reticulum)

44. UDPglucuronate beta-D-glucuronosyltransferase(acceptor-unspecific), EC 2.4.1.17
   estriol + UDP-glucuronate -> 16-glucuronide-estriol + UDP  (endoplasmic reticulum)
   Genes: UGT2B28 or UGT2B4 or UGT1A1 or UGT1A8 or UGT1A10

45. UDPglucuronate beta-D-glucuronosyltransferase(acceptor-unspecific), EC 2.4.1.17
   estrone + UDP-glucuronate -> estrone-glucuronide + UDP  (endoplasmic reticulum)
   Genes: UGT1A1 or UGT1A8 or UGT1A10

46. Estradiol-17beta:NAD+ 17-oxidoreductase, EC 1.1.1.62, 1.1.1.64
   estrone + H+ + NADH -> estradiol-17beta + NAD+  (endoplasmic reticulum)
   Genes: HSD17B6 or HSD17B2 or HSD17B1 or HSD17B7 or HSD17B12 or HSD17B11 or HSD17B8

47. testosterone:NAD+ 17-oxidoreductase, EC 1.1.1.239
   4-androstene-3,17-dione + H+ + NADH -> NAD+ + testosterone  (endoplasmic reticulum)
   Genes: HSD17B6 or HSD17B2 or HSD17B8

48. cytochrome P450 (testosterone), EC 1.14.14.14
   NADPH + 2 O2 + testosterone -> estradiol-17beta + formate + 2 H2O + NADP+  (endoplasmic reticulum)
   Genes: CYP19A1
   Evidence: PMID 34095690

49. cytochrome P450 (testosterone), EC 1.14.14.1
   H+ + NADPH + O2 + testosterone -> 19-hydroxytestosterone + H2O + NADP+  (endoplasmic reticulum)
   Genes: CYP19A1
   Evidence: PMID 34095690

50. cytochrome P450 (testosterone), EC 1.14.14.1
   H+ + NADPH + O2 + testosterone -> 6beta-hydroxytestosterone + H2O + NADP+  (endoplasmic reticulum)
   Genes: CYP3A7

51. 17beta-hydroxysteroid UDP-glucuronosyltransferase, EC 2.4.1.17
   testosterone + UDP-glucuronate -> testosterone glucuronide + UDP  (endoplasmic reticulum)
   Genes: UGT2B28 or UGT2B7 or UGT2B17 or UGT1A1 or UGT1A8 or UGT1A10

52. 17alpha-Hydroxypregnenolone:NAD+ 3-oxidoreductase, EC 5.3.3.1
   17alpha-hydroxypregnenolone + NAD+ -> 17alpha-hydroxyprogesterone + H+ + NADH  (endoplasmic reticulum)
   Genes: HSD3B1 or HSD3B2

53. cytochrome P450 (17alpha-hydroxyprogesterone), EC 1.14.14.16
   17alpha-hydroxyprogesterone + H+ + NADPH + O2 -> 11-deoxycortisol + H2O + NADP+  (endoplasmic reticulum)
   Genes: CYP21A2

54. cytochrome P450 (17alpha-hydroxyprogesterone), EC 1.14.14.19
   17alpha-hydroxyprogesterone + H+ + NADPH + 0.5 O2 -> 4-androstene-3,17-dione + acetaldehyde + H2O + NADP+  (endoplasmic reticulum)
   Genes: CYP17A1

55. cytochrome P450 (17alpha-hydroxypregnenolone), EC 2.4.1.17
   17alpha-hydroxypregnenolone + NADPH + O2 -> acetate + dehydroepiandrosterone + H2O + NADP+  (mitochondria)
   Genes: CYP17A1
   Evidence: PMID 10049998, 7578007

56. UDPglucuronate beta-D-glucuronosyltransferase(acceptor-unspecific), EC 2.4.1.17
   bilirubin + 2 UDP-glucuronate -> bilirubin-bisglucuronoside + 2 UDP  (endoplasmic reticulum)
   Genes: UGT2B10 or UGT2A3 or UGT2B28 or UGT3A1 or UGT2B4 or UGT1A6 or UGT3A2 or UGT2B7 or UGT2A1 or UGT2B15 or UGT2B17 or UGT2B11 or UGT1A5 or UGT1A9 or UGT1A1 or UGT1A8 or UGT1A10 or UGT1A3 or UGT1A7 or UGT1A4
   Evidence: PMID 10575553, 12920162, 16399341

57. thyroid peroxidase (3,5-diiodo-L-tyrosine), EC 1.11.1.8
   2 3,5-diiodo-L-tyrosine + H2O2 -> dehydroalanine + 2 H2O + thyroxine  (cytosol)
   Genes: TPO

58. thyroid peroxidase (3,5-diiodo-L-tyrosine), EC 1.11.1.8
   3,5-diiodo-L-tyrosine + 3-iodo-L-tyrosine + H2O2 -> dehydroalanine + 2 H2O + triiodothyronine  (cytosol)
   Genes: TPO

59. Pregnenolone:NAD+ 3-oxidoreductase, EC 5.3.3.1
   NAD+ + pregnenolone -> H+ + NADH + progesterone  (cytosol)
   Genes: HSD3B1 or HSD3B2

60. progesterone,reduced ferredoxin:oxygen oxidoreductase (11-hydroxylating), EC 1.14.15.4
   H+ + NADPH + O2 + progesterone -> 11beta-hydroxyprogesterone + H2O + NADP+  (cytosol)
   Genes: CYP11B1 or CYP11B2

61. 5alpha-pregnane-3,20-dione:NADP+ delta4-oxidoreductase, EC 1.3.1.22
   5alpha-pregnane-3,20-dione + NADP+ <-> H+ + NADPH + progesterone  (cytosol)
   Genes: SRD5A3 or SRD5A1 or SRD5A2

62. cytochrome P450 (progesterone), EC 1.14.14.16
   H+ + NADPH + O2 + progesterone -> 11-deoxycorticosterone + H2O + NADP+  (cytosol)
   Genes: CYP21A2
   Evidence: PMID 3487786, 3038528

63. 20alpha-Hydroxy-4-pregnen-3-one:NADP+ 20-oxidoreductase, EC 1.1.1.149
   H+ + NADPH + progesterone -> 20alpha-hydroxy-4-pregnen-3-one + NADP+  (cytosol)
   Genes: AKR1C1

64. 20alpha-Hydroxy-4-pregnen-3-one:NAD+ 20-oxidoreductase, EC 1.1.1.149
   20alpha-hydroxy-4-pregnen-3-one + NAD+ -> H+ + NADH + progesterone  (cytosol)
   Genes: AKR1C1
   Evidence: PMID 11013348, 6935192, 10557352, 8172618

65. cytochrome P450 (11-deoxycorticosterone), EC 1.14.15.5
   11-deoxycorticosterone + H+ + NADPH + 2 O2 -> aldosterone + 2 H2O + NADP+  (mitochondria)
   Genes: CYP11B2

66. Cortisol:NADP+ 11-oxidoreductase, EC 1.1.1.146
   cortisone + H+ + NADPH <-> cortisol + NADP+  (endoplasmic reticulum)
   Genes: HSD11B1

67. cytochrome P450 (cortisol), EC 2.3.1.65
   cortisol + H+ + NADPH -> 11beta-hydroxyandrost-4-ene-3,17-dione + acetaldehyde + H2O + NADP+  (endoplasmic reticulum)
   Genes: CYP17A1
   Evidence: PMID 10049998

68. Cortisol:NAD+ 11-oxidoreductase, EC 1.1.1.-
   cortisone + H+ + NADH <-> cortisol + NAD+  (endoplasmic reticulum)
   Genes: HSD11B2

69. Estrone 3-sulfate sulfohydrolase, EC 3.1.6.2
   estrone 3-sulfate + H2O -> estrone + H+ + sulfate  (endoplasmic reticulum)
   Genes: STS

70. Pregnenolone-sulfate sulfohydrolase, EC 3.1.6.2
   H2O + pregnenolone sulfate -> H+ + pregnenolone + sulfate  (endoplasmic reticulum)
   Genes: STS

71. Pregnenolone:NAD+ 3-oxidoreductase, EC 5.3.3.1
   NAD+ + pregnenolone -> H+ + NADH + progesterone  (endoplasmic reticulum)
   Genes: HSD3B1 or HSD3B2

72. cytochrome P450 (progesterone), EC 1.14.14.16
   H+ + NADPH + O2 + progesterone -> 11-deoxycorticosterone + H2O + NADP+  (endoplasmic reticulum)
   Genes: CYP21A2

73. cytochrome P450 (progesterone), EC 1.14.14.19
   H+ + NADPH + O2 + progesterone -> 17alpha-hydroxyprogesterone + H2O + NADP+  (endoplasmic reticulum)
   Genes: CYP17A1

74. Cholesterol-sulfate sulfohydrolase, EC 3.1.6.2
   cholesterol-sulfate + H2O -> cholesterol + H+ + sulfate  (endoplasmic reticulum)
   Genes: STS

75. 3beta-Hydroxyandrost-5-en-17-one 3-sulfate sulfohydrolase, EC 3.1.6.2
   dehydroepiandrosterone sulfate + H2O -> dehydroepiandrosterone + H+ + sulfate  (endoplasmic reticulum)
   Genes: STS

76. UDPglucuronate beta-D-glucuronosyltransferase(acceptor-unspecific), EC 2.4.1.17
   androsterone + UDP-glucuronate -> androsterone-glucuronide + UDP  (endoplasmic reticulum)
   Genes: UGT2B28 or UGT2B7 or UGT2B17 or UGT1A1 or UGT1A8 or UGT1A10

77. hydroxysteroid 17-beta dehydrogenase (androsterone), EC 1.1.1.270
   androsterone + H+ + NADPH + 1.5 O2 -> 16alpha-hydroxydehydroepiandrosterone + 2 H2O + NADP+  (endoplasmic reticulum)
   Genes: HSD17B7

78. steroid Delta-isomerase (16alpha-hydroxydehydroepiandrosterone), EC 5.3.3.1
   16alpha-hydroxydehydroepiandrosterone + H+ + NADH -> 5alpha-androstane-3,17-dione + H2O + NAD+  (endoplasmic reticulum)
   Genes: HSD3B1 or HSD3B2

79. steroid Delta-isomerase (16alpha-hydroxydehydroepiandrosterone), EC 5.3.3.1
   16alpha-hydroxydehydroepiandrosterone + H+ + NADPH -> 5alpha-androstane-3,17-dione + H2O + NADP+  (endoplasmic reticulum)
   Genes: HSD3B1 or HSD3B2

80. sulfotransferase (5-alpha-dihydrotestosterone), EC 2.8.2.14
   5-alpha-dihydrotestosterone + PAPS -> 5alpha-dihydrotestosterone-sulfate + H+ + PAP  (cytosol)
   Genes: SULT2A1

81. sulfotransferase (PAPS), EC 2.8.2.14
   PAPS + testosterone -> H+ + PAP + testosterone sulfate  (cytosol)
   Genes: SULT2A1

82. UDPglucuronate beta-D-glucuronosyltransferase(acceptor-unspecific), EC 2.4.1.17
   etiocholanolone + UDP-glucuronate -> etiocholan-3alpha-ol-17-one 3-glucuronide + UDP  (endoplasmic reticulum)
   Genes: UGT1A1 or UGT1A8 or UGT1A10

83. glucuronosyltransferase (5-alpha-dihydrotestosterone), EC 2.4.1.17
   5-alpha-dihydrotestosterone + UDP-glucuronate -> 5alpha-dihydrotestosterone-glucuronide + UDP  (endoplasmic reticulum)
   Genes: UGT2B28 or UGT2B4 or UGT1A1 or UGT1A8 or UGT1A10

84. Hydroxylation of Androst-4-Ene-3, 17-Dione, EC 1.14.14.1
   4-androstene-3,17-dione + H+ + NADPH + O2 -> H2O + NADP+ + 19-Hydroxyandrost-4-Ene-3,17-Dione  (cytosol)
   Genes: CYP2D6
   Evidence: PMID 21962087

85. 5alpha-pregnan-20alpha-ol-3-one:NADP+ 20-oxidoreductase, EC 1.1.1.-
   NADP+ + 5alpha-Pregnan-20alpha-ol-3-one -> 5alpha-pregnane-3,20-dione + H+ + NADPH  (cytosol)
   Genes: AKR1C3
   Evidence: PMID 6935192

86. 3alpha-hydroxy-5alpha-pregnan-20-one:NADP+ 3-oxidoreductase (A-specific), EC 1.1.1.213
   allopregnanolone + NADP+ <-> 5alpha-pregnane-3,20-dione + H+ + NADPH  (cytosol)
   Genes: AKR1C2 or AKR1C1 or AKR1C3 or AKR1C4

87. aldo-keto reductase (5alpha-pregnane-3,20-dione), EC 1.1.1.50
   5alpha-pregnane-3,20-dione + H+ + NADH <-> allopregnanolone + NAD+  (cytosol)
   Genes: AKR1C4
   Evidence: PMID 12416991

88. cytochrome P450 (allopregnanolone), EC 1.14.14.16
   allopregnanolone + H+ + NADH + O2 -> 21-hydroxyallopregnanolone + H2O + NAD+  (cytosol)
   Genes: CYP21A2
   Evidence: PMID 12376740

89. 17alpha,20alpha-Dihydroxypregn-4-en-3-one:NADP+ 20-oxidoreductase, EC 1.1.1.-
   NADP+ + 17alpha,20alpha-Dihydroxypregn-4-en-3-one -> 17alpha-hydroxyprogesterone + H+ + NADPH  (cytosol)
   Genes: AKR1C3
   Evidence: PMID 6935192

90. ESTR2r, EC 6.2.1.2
   16alpha-hydroxyestrone + H+ + NADH -> estriol + NAD+  (endoplasmic reticulum)

Subsystem: Steroid metabolism